Biosynthesis of nucleotide sugars - Pseudomonas fitomaticsae
KEGG pathway pfit01250
Organism: Pseudomonas fitomaticsae (Prokaryotes > Bacteria > other Gammaproteobacteria > Pseudomonas)
Projected from a reference pathway through KEGG orthologs, so not all of it need apply to this organism.
Class: Pathway map

UDP-MurNAc biosynthesis, Fru-6P => UDP-MurNAc (module M00995, complete in this genome):
Step 1: D-Fructose 6-phosphate => D-Glucosamine 6-phosphate. L-Glutamine + D-Fructose 6-phosphate <=> L-Glutamate + D-Glucosamine 6-phosphate (R00768, EC 2.6.1.16). Catalysed by glutamine---fructose-6-phosphate transaminase (isomerizing): glmS (KJY40_00865), KJY40_06165.
Step 2: D-Glucosamine 6-phosphate => alpha-D-Glucosamine 1-phosphate. alpha-D-Glucosamine 1-phosphate <=> D-Glucosamine 6-phosphate (R02060, EC 5.4.2.10). Catalysed by phosphoglucosamine mutase: glmM (KJY40_04990).
Step 3: alpha-D-Glucosamine 1-phosphate => N-Acetyl-alpha-D-glucosamine 1-phosphate. Acetyl-CoA + alpha-D-Glucosamine 1-phosphate <=> CoA + N-Acetyl-alpha-D-glucosamine 1-phosphate (R05332, EC 2.3.1.157). Catalysed by bifunctional UDP-N-acetylglucosamine pyrophosphorylase / glucosamine-1-phosphate N-acetyltransferase: glmU (KJY40_00875), KJY40_21960.
Step 4: N-Acetyl-alpha-D-glucosamine 1-phosphate => UDP-N-acetyl-alpha-D-glucosamine. UTP + N-Acetyl-alpha-D-glucosamine 1-phosphate <=> Diphosphate + UDP-N-acetyl-alpha-D-glucosamine (R00416, EC 2.7.7.23). Catalysed by bifunctional UDP-N-acetylglucosamine pyrophosphorylase / glucosamine-1-phosphate N-acetyltransferase: glmU, KJY40_21960.
Step 5: UDP-N-acetyl-alpha-D-glucosamine => UDP-N-acetyl-3-(1-carboxyvinyl)-D-glucosamine. Phosphoenolpyruvate + UDP-N-acetyl-alpha-D-glucosamine <=> UDP-N-acetyl-3-(1-carboxyvinyl)-D-glucosamine + Orthophosphate (R00660, EC 2.5.1.7). Catalysed by UDP-N-acetylglucosamine 1-carboxyvinyltransferase: murA (KJY40_05495).
Step 6: UDP-N-acetyl-3-(1-carboxyvinyl)-D-glucosamine => UDP-N-acetylmuramate. UDP-N-acetylmuramate + NAD+ <=> UDP-N-acetyl-3-(1-carboxyvinyl)-D-glucosamine + NADH + H+ (R03191, EC 1.3.1.98). Catalysed by UDP-N-acetylmuramate dehydrogenase: murB (KJY40_21775). Alternatively: UDP-N-acetylmuramate + NADP+ <=> UDP-N-acetyl-3-(1-carboxyvinyl)-D-glucosamine + NADPH + H+ (R03192, EC 1.3.1.98). Catalysed by UDP-N-acetylmuramate dehydrogenase: murB.

CMP-KDO biosynthesis, ribulose-5P => CMP-KDO (module M00063, complete in this genome):
Step 1: D-Ribulose 5-phosphate => D-Arabinose 5-phosphate. D-Arabinose 5-phosphate <=> D-Ribulose 5-phosphate (R01530, EC 5.3.1.13). Catalysed by arabinose-5-phosphate isomerase: KJY40_05460.
Step 2: D-Arabinose 5-phosphate => 3-Deoxy-D-manno-octulosonate 8-phosphate. 3-Deoxy-D-manno-octulosonate 8-phosphate + Orthophosphate <=> Phosphoenolpyruvate + D-Arabinose 5-phosphate + H2O (R03254, EC 2.5.1.55). Catalysed by 2-dehydro-3-deoxyphosphooctonate aldolase (KDO 8-P synthase): kdsA (KJY40_06780).
Step 3: 3-Deoxy-D-manno-octulosonate 8-phosphate => 3-Deoxy-D-manno-octulosonate. 3-Deoxy-D-manno-octulosonate 8-phosphate + H2O <=> 3-Deoxy-D-manno-octulosonate + Orthophosphate (R03350, EC 3.1.3.45). Catalysed by 3-deoxy-D-manno-octulosonate 8-phosphate phosphatase (KDO 8-P phosphatase): KJY40_05455.
Step 4: 3-Deoxy-D-manno-octulosonate => CMP-3-deoxy-D-manno-octulosonate. CTP + 3-Deoxy-D-manno-octulosonate <=> Diphosphate + CMP-3-deoxy-D-manno-octulosonate (R03351, EC 2.7.7.38). Catalysed by 3-deoxy-manno-octulosonate cytidylyltransferase (CMP-KDO synthetase): kdsB (KJY40_21785).

Und-P-alpha-L-Ara4N biosynthesis, UDP-Glc => UDP-L-Ara4FN => Und-P-alpha-L-Ara4N (module M00761, complete in this genome):
Step 1: UDP-glucose => UDP-glucuronate. UDP-glucose + H2O + 2 NAD+ <=> UDP-glucuronate + 2 NADH + 2 H+ (R00286, EC 1.1.1.22). Catalysed by UDPglucose 6-dehydrogenase: KJY40_11955, KJY40_15525.
Step 2: UDP-glucuronate => UDP-L-Ara4O. UDP-glucuronate + NAD+ <=> UDP-L-Ara4O + CO2 + NADH + H+ (R07658, EC 1.1.1.305). Catalysed by UDP-4-amino-4-deoxy-L-arabinose formyltransferase / UDP-glucuronic acid dehydrogenase (UDP-4-keto-hexauronic acid decarboxylating): arnA (KJY40_15500).
Step 3: UDP-L-Ara4O => UDP-L-Ara4N. UDP-L-Ara4O + L-Glutamate <=> UDP-L-Ara4N + 2-Oxoglutarate (R07659, EC 2.6.1.87). Catalysed by UDP-4-amino-4-deoxy-L-arabinose-oxoglutarate aminotransferase: arnB (KJY40_15490).
Step 4: UDP-L-Ara4N => UDP-L-Ara4FN. 10-Formyltetrahydrofolate + UDP-L-Ara4N <=> Tetrahydrofolate + UDP-L-Ara4FN (R07660, EC 2.1.2.13). Catalysed by UDP-4-amino-4-deoxy-L-arabinose formyltransferase / UDP-glucuronic acid dehydrogenase (UDP-4-keto-hexauronic acid decarboxylating): arnA.
Step 5: UDP-L-Ara4FN => Undecaprenyl phosphate alpha-L-Ara4FN. UDP-L-Ara4FN + di-trans,poly-cis-Undecaprenyl phosphate <=> Undecaprenyl phosphate alpha-L-Ara4FN + UDP (R07661, EC 2.4.2.53). Catalysed by undecaprenyl-phosphate 4-deoxy-4-formamido-L-arabinose transferase: arnC (KJY40_15495).
Step 6: Undecaprenyl phosphate alpha-L-Ara4FN => Undecaprenyl phosphate alpha-L-Ara4N. Undecaprenyl phosphate alpha-L-Ara4FN + H2O <=> Undecaprenyl phosphate alpha-L-Ara4N + Formate (R07662, EC 3.5.1.-). Catalysed by undecaprenyl phosphate-alpha-L-ara4FN deformylase: KJY40_15505.

dTDP-L-Rha biosynthesis, Glc-1P => dTDP-L-Rha (module M00793, complete in this genome):
Step 1: D-Glucose 1-phosphate => dTDP-glucose. dTTP + D-Glucose 1-phosphate <=> Diphosphate + dTDP-glucose (R02328, EC 2.7.7.24). Catalysed by glucose-1-phosphate thymidylyltransferase: rfbA (KJY40_04620), rfbA (KJY40_20985).
Step 2: dTDP-glucose => dTDP-4-oxo-6-deoxy-D-glucose. dTDP-glucose <=> dTDP-4-oxo-6-deoxy-D-glucose + H2O (R06513, EC 4.2.1.46). Catalysed by dTDP-glucose 4,6-dehydratase: rfbB (KJY40_04615), rfbB (KJY40_20995).
Step 3: dTDP-4-oxo-6-deoxy-D-glucose <=> dTDP-4-dehydro-beta-L-rhamnose (R06514, EC 5.1.3.13). Catalysed by dTDP-4-dehydrorhamnose 3,5-epimerase: rfbC (KJY40_02420), rfbC (KJY40_08915).
Step 4: dTDP-4-dehydro-beta-L-rhamnose => dTDP-L-rhamnose. dTDP-L-rhamnose + NADP+ <=> dTDP-4-dehydro-beta-L-rhamnose + NADPH + H+ (R02777, EC 1.1.1.133). Catalysed by dTDP-4-dehydrorhamnose reductase: rfbD (KJY40_20990), KJY40_26965.

UDP-MurNAc biosynthesis, anhMurNAc => UDP-MurNAc (module M00996, complete in this genome):
Step 1: 1,6-Anhydro-N-acetyl-beta-muramate => N-Acetylmuramic acid 6-phosphate. ATP + 1,6-Anhydro-N-acetyl-beta-muramate + H2O <=> ADP + N-Acetylmuramic acid 6-phosphate (R12755, EC 2.7.1.170). Catalysed by anhydro-N-acetylmuramic acid kinase: KJY40_27350.
Step 2: N-Acetylmuramic acid 6-phosphate => N-Acetylmuramate. N-Acetylmuramic acid 6-phosphate + H2O <=> N-Acetylmuramate + Orthophosphate (R11785, EC 3.1.3.105). Catalysed by N-acetyl-D-muramate 6-phosphate phosphatase: mupP (KJY40_21065).
Step 3: N-Acetylmuramate => N-Acetylmuramic acid alpha-1-phosphate. N-Acetylmuramate + ATP <=> N-Acetylmuramic acid alpha-1-phosphate + ADP (R11024, EC 2.7.1.221). Catalysed by N-acetylmuramate 1-kinase: KJY40_21970, KJY40_27500.
Step 4: N-Acetylmuramic acid alpha-1-phosphate => UDP-N-acetylmuramate. N-Acetylmuramic acid alpha-1-phosphate + UTP <=> UDP-N-acetylmuramate + Diphosphate (R11025, EC 2.7.7.99). Catalysed by N-acetyl-alpha-D-muramate 1-phosphate uridylyltransferase: KJY40_27495.

UDP-Glc biosynthesis, Glc => UDP-Glc (module M00549, complete in this genome):
Step 1: alpha-D-Glucose => alpha-D-Glucose 6-phosphate. ATP + alpha-D-Glucose <=> ADP + alpha-D-Glucose 6-phosphate (R01786, EC 2.7.1.2). Catalysed by glucokinase: KJY40_23470.
Step 2: alpha-D-Glucose 6-phosphate => D-Glucose 1-phosphate. D-Glucose 1-phosphate <=> alpha-D-Glucose 6-phosphate (R00959, EC 5.4.2.2). Catalysed by phosphoglucomutase: pgm (KJY40_15070); phosphomannomutase / phosphoglucomutase: KJY40_00120.
Step 3: D-Glucose 1-phosphate => UDP-glucose. UTP + D-Glucose 1-phosphate <=> Diphosphate + UDP-glucose (R00289, EC 2.7.7.9). Catalysed by UTP--glucose-1-phosphate uridylyltransferase: galU (KJY40_15910), galU (KJY40_19765).

UDP-QuiNAc biosynthesis, UDP-GlcNAc => UDP-QuiNAc (module M01009, complete in this genome):
Step 1: UDP-N-acetyl-alpha-D-glucosamine => UDP-2-acetamido-4-dehydro-2,6-dideoxyglucose. UDP-N-acetyl-alpha-D-glucosamine <=> UDP-2-acetamido-4-dehydro-2,6-dideoxyglucose + H2O (R10266, EC 4.2.1.135). Catalysed by UDP-N-acetylglucosamine 4,6-dehydratase: KJY40_20915.
Step 2: UDP-2-acetamido-4-dehydro-2,6-dideoxyglucose => UDP-2-acetamido-2,6-dideoxy-alpha-D-glucose. UDP-2-acetamido-4-dehydro-2,6-dideoxyglucose + NADPH + H+ <=> UDP-2-acetamido-2,6-dideoxy-alpha-D-glucose + NADP+ (R12556, EC 1.1.1.426). Catalysed by UDP-N-acetyl-alpha-D-quinovosamine dehydrogenase: KJY40_20975. Alternatively: UDP-2-acetamido-4-dehydro-2,6-dideoxyglucose + NADH + H+ <=> UDP-2-acetamido-2,6-dideoxy-alpha-D-glucose + NAD+ (R12760, EC 1.1.1.426). Catalysed by UDP-N-acetyl-alpha-D-quinovosamine dehydrogenase: KJY40_20975.

GDP-Man biosynthesis, Fru-6P => GDP-Man (module M01000, complete in this genome):
Step 1: D-Fructose 6-phosphate <=> D-Mannose 6-phosphate. D-Mannose 6-phosphate <=> D-Fructose 6-phosphate (R00772, EC 5.3.1.8). Catalysed by mannose-1-phosphate guanylyltransferase / mannose-6-phosphate isomerase: KJY40_00820, KJY40_05880.
Step 2: D-Mannose 6-phosphate <=> D-Mannose 1-phosphate (R01818, EC 5.4.2.8). Catalysed by phosphomannomutase / phosphoglucomutase: KJY40_00120.
Step 3: D-Mannose 1-phosphate => GDP-mannose. GTP + D-Mannose 1-phosphate <=> Diphosphate + GDP-mannose (R00885, EC 2.7.7.13). Catalysed by mannose-1-phosphate guanylyltransferase / mannose-6-phosphate isomerase: KJY40_00820, KJY40_05880.

GDP-D-Rha biosynthesis, GDP-Man => GDP-D-Rha (module M01018, complete in this genome):
Step 1: GDP-mannose => GDP-4-dehydro-6-deoxy-D-mannose. GDP-mannose <=> GDP-4-dehydro-6-deoxy-D-mannose + H2O (R00888, EC 4.2.1.47). Catalysed by GDPmannose 4,6-dehydratase: gmd (KJY40_00815).
Step 2: GDP-4-dehydro-6-deoxy-D-mannose => GDP-6-deoxy-D-mannose. GDP-6-deoxy-D-mannose + NAD+ <=> GDP-4-dehydro-6-deoxy-D-mannose + NADH + H+ (R03397, EC 1.1.1.281). Catalysed by GDP-4-dehydro-6-deoxy-D-mannose reductase: KJY40_00810. Alternatively: GDP-6-deoxy-D-mannose + NADP+ <=> GDP-4-dehydro-6-deoxy-D-mannose + NADPH + H+ (R03399, EC 1.1.1.281). Catalysed by GDP-4-dehydro-6-deoxy-D-mannose reductase: KJY40_00810.

ADP-LDmanHep biosynthesis, sedoheptulose-7P => ADP-LDmanHep (module M00064, partly present):
Step 1: Sedoheptulose 7-phosphate <=> D-glycero-beta-D-manno-Heptose 7-phosphate (R05645, EC 5.3.1.28). Catalysed by D-sedoheptulose 7-phosphate isomerase: KJY40_25100.
Step 2: D-glycero-beta-D-manno-Heptose 7-phosphate => D-glycero-beta-D-manno-Heptose 1,7-bisphosphate. ATP + D-glycero-beta-D-manno-Heptose 7-phosphate <=> ADP + D-glycero-beta-D-manno-Heptose 1,7-bisphosphate (R05646, EC 2.7.1.167). Catalysed by D-beta-D-heptose 7-phosphate kinase / D-beta-D-heptose 1-phosphate adenosyltransferase: hldE (KJY40_03425).
Step 3: D-glycero-beta-D-manno-Heptose 1,7-bisphosphate => D-glycero-beta-D-manno-Heptose 1-phosphate. D-glycero-beta-D-manno-Heptose 1,7-bisphosphate + H2O <=> D-glycero-beta-D-manno-Heptose 1-phosphate + Orthophosphate (R05647, EC 3.1.3.82). Catalysed by D-glycero-D-manno-heptose 1,7-bisphosphate phosphatase: gmhB (KJY40_01005).
Step 4: D-glycero-beta-D-manno-Heptose 1-phosphate => ADP-D-glycero-beta-D-manno-heptose. ATP + D-glycero-beta-D-manno-Heptose 1-phosphate <=> Diphosphate + ADP-D-glycero-beta-D-manno-heptose (R05644, EC 2.7.7.70). Catalysed by D-beta-D-heptose 7-phosphate kinase / D-beta-D-heptose 1-phosphate adenosyltransferase: hldE.
Step 5: ADP-D-glycero-beta-D-manno-heptose => ADP-L-glycero-beta-D-manno-heptose. Reaction R05176. No gene is listed for this step.

CDP-Abe biosynthesis, Glc-1P => CDP-Abe (module M01030, partly present):
Step 1: D-Glucose 1-phosphate => CDP-glucose. CTP + D-Glucose 1-phosphate <=> Diphosphate + CDP-glucose (R00956, EC 2.7.7.33). Catalysed by glucose-1-phosphate cytidylyltransferase: rfbF (KJY40_08905).
Step 2: CDP-glucose => CDP-4-dehydro-6-deoxy-D-glucose. CDP-glucose <=> CDP-4-dehydro-6-deoxy-D-glucose + H2O (R02426, EC 4.2.1.45). Catalysed by CDP-glucose 4,6-dehydratase: rfbG (KJY40_08910).
Step 3: CDP-4-dehydro-6-deoxy-D-glucose => CDP-4-dehydro-3,6-dideoxy-D-glucose. CDP-4-dehydro-3,6-dideoxy-D-glucose + NAD+ + H2O <=> CDP-4-dehydro-6-deoxy-D-glucose + NADH + H+ (R03391, EC 1.17.1.1). Catalysed by CDP-4-dehydro-6-deoxyglucose reductase, E3: KJY40_29170. Alternatively: CDP-4-dehydro-3,6-dideoxy-D-glucose + NADP+ + H2O <=> CDP-4-dehydro-6-deoxy-D-glucose + NADPH + H+ (R03392, EC 1.17.1.1). Catalysed by CDP-4-dehydro-6-deoxyglucose reductase, E3: KJY40_29170.
Step 4: CDP-4-dehydro-3,6-dideoxy-D-glucose => CDP-abequose. Reaction R08711. No gene is listed for this step.

GDP-DDmanHep biosynthesis, sedoheptulose-7P => GDP-DDmanHep (module M01028, partly present):
Step 1: Sedoheptulose 7-phosphate <=> D-glycero-alpha-D-manno-Heptose 7-phosphate (R09769, EC 5.3.1.28). Catalysed by D-sedoheptulose 7-phosphate isomerase: KJY40_25100.
Step 2: D-glycero-alpha-D-manno-Heptose 7-phosphate => D-glycero-alpha-D-manno-Heptose 1,7-bisphosphate. Reaction R09770. No gene is listed for this step.
Step 3: D-glycero-alpha-D-manno-Heptose 1,7-bisphosphate => D-glycero-alpha-D-manno-Heptose 1-phosphate. D-glycero-alpha-D-manno-Heptose 1,7-bisphosphate + H2O <=> D-glycero-alpha-D-manno-Heptose 1-phosphate + Orthophosphate (R09771, EC 3.1.3.83). Catalysed by D-glycero-D-manno-heptose 1,7-bisphosphate phosphatase: gmhB.
Step 4: D-glycero-alpha-D-manno-Heptose 1-phosphate => GDP-D-glycero-alpha-D-manno-heptose. Reaction R09772. No gene is listed for this step.

Further reactions:
* UDP-N-acetyl-alpha-D-glucosamine => UDP-2-acetamido-2,6-dideoxy-beta-L-arabino-hexos-4-ulose. UDP-N-acetyl-alpha-D-glucosamine <=> UDP-2-acetamido-2,6-dideoxy-beta-L-arabino-hexos-4-ulose + H2O (R09697, EC 4.2.1.115). Catalysed by UDP-N-acetylglucosamine 4,6-dehydratase: pseB (KJY40_08945).
* Pseudaminic acid => CMP-pseudaminic acid. Pseudaminic acid + CTP <=> CMP-pseudaminic acid + Diphosphate (R09843, EC 2.7.7.81). Catalysed by pseudaminic acid cytidylyltransferase: pseF (KJY40_08960).
* UDP-glucuronate <=> UDP-D-galacturonate (R01385, EC 5.1.3.6). Catalysed by UDP-glucuronate 4-epimerase: KJY40_11950.
* UDP-N-acetyl-alpha-D-glucosamine <=> UDP-N-acetyl-D-mannosamine (R00420, EC 5.1.3.14). Catalysed by UDP-N-acetylglucosamine 2-epimerase (non-hydrolysing): wecB (KJY40_16170).
* UDP-glucose <=> UDP-alpha-D-galactose (R00291, EC 5.1.3.2). Catalysed by UDP-glucose 4-epimerase: galE (KJY40_19760), KJY40_26960.
* GDP-mannose => GDP-D-mannuronate. GDP-mannose + H2O + 2 NAD+ <=> GDP-D-mannuronate + 2 NADH + 2 H+ (R00880, EC 1.1.1.132). Catalysed by GDP-mannose 6-dehydrogenase: KJY40_05935.
* alpha-D-Glucose 6-phosphate <=> D-Fructose 6-phosphate (R13199, EC 5.3.1.9). Catalysed by glucose-6-phosphate isomerase: pgi (KJY40_25790).
* N-Acetyl-D-glucosamine => N-Acetyl-alpha-D-glucosamine 1-phosphate. N-Acetyl-D-glucosamine + ATP <=> N-Acetyl-alpha-D-glucosamine 1-phosphate + ADP (R08968, EC 2.7.1.162, 2.7.1.-). Catalysed by N-acetylmuramate 1-kinase: KJY40_21970, KJY40_27500.
* D-Fructose => D-Fructose 6-phosphate. ATP + D-Fructose <=> ADP + D-Fructose 6-phosphate (R00760, EC 2.7.1.4). Catalysed by fructokinase: KJY40_14925.

Modules complete in this genome:
* CMP-KDO biosynthesis, ribulose-5P => CMP-KDO (M00063)
* UDP-Glc biosynthesis, Glc => UDP-Glc (M00549)
* Und-P-alpha-L-Ara4N biosynthesis, UDP-Glc => UDP-L-Ara4FN => Und-P-alpha-L-Ara4N (M00761)
* dTDP-L-Rha biosynthesis, Glc-1P => dTDP-L-Rha (M00793)
* UDP-GlcNAc biosynthesis, prokaryotes, Fru-6P => UDP-GlcNAc (M00909)
* UDP-MurNAc biosynthesis, Fru-6P => UDP-MurNAc (M00995)
* UDP-GlcA/GalA biosynthesis, UDP-Glc => UDP-GlcA => UDP-GalA (M00999)
* UDP-QuiNAc biosynthesis, UDP-GlcNAc => UDP-QuiNAc (M01009)
* UDP-MurNAc biosynthesis, anhMurNAc => UDP-MurNAc (M00996)
* GDP-Man biosynthesis, Fru-6P => GDP-Man (M01000)
* GDP-D-Rha biosynthesis, GDP-Man => GDP-D-Rha (M01018)
